# Biosynthesis of nucleotide sugars - Wolbachia endosymbiont of Anopheles demeilloni
KEGG pathway wep01250
Organism: Wolbachia endosymbiont of Anopheles demeilloni (Prokaryotes > Bacteria > Alphaproteobacteria > Wolbachia)
Derived from the reference map by orthology, which does not show that the pathway is active here.
Class: Pathway map

[UDP-MurNAc biosynthesis, Fru-6P => UDP-MurNAc (module M00995, partly present)]
(1) D-Fructose 6-phosphate => D-Glucosamine 6-phosphate. L-Glutamine + D-Fructose 6-phosphate <=> L-Glutamate + D-Glucosamine 6-phosphate (R00768, EC 2.6.1.16). Catalysed by glutamine---fructose-6-phosphate transaminase (isomerizing): glmS (JSQ73_005965).
(2) D-Glucosamine 6-phosphate => alpha-D-Glucosamine 1-phosphate. Reaction R02060. No gene is listed for this step.
(3) alpha-D-Glucosamine 1-phosphate => N-Acetyl-alpha-D-glucosamine 1-phosphate. Acetyl-CoA + alpha-D-Glucosamine 1-phosphate <=> CoA + N-Acetyl-alpha-D-glucosamine 1-phosphate (R05332, EC 2.3.1.157). Catalysed by bifunctional UDP-N-acetylglucosamine pyrophosphorylase / glucosamine-1-phosphate N-acetyltransferase: JSQ73_005640.
(4) N-Acetyl-alpha-D-glucosamine 1-phosphate => UDP-N-acetyl-alpha-D-glucosamine. UTP + N-Acetyl-alpha-D-glucosamine 1-phosphate <=> Diphosphate + UDP-N-acetyl-alpha-D-glucosamine (R00416, EC 2.7.7.23). Catalysed by bifunctional UDP-N-acetylglucosamine pyrophosphorylase / glucosamine-1-phosphate N-acetyltransferase: JSQ73_005640.
(5) UDP-N-acetyl-alpha-D-glucosamine => UDP-N-acetyl-3-(1-carboxyvinyl)-D-glucosamine. Phosphoenolpyruvate + UDP-N-acetyl-alpha-D-glucosamine <=> UDP-N-acetyl-3-(1-carboxyvinyl)-D-glucosamine + Orthophosphate (R00660, EC 2.5.1.7). Catalysed by UDP-N-acetylglucosamine 1-carboxyvinyltransferase: murA (JSQ73_003940).
(6) UDP-N-acetyl-3-(1-carboxyvinyl)-D-glucosamine => UDP-N-acetylmuramate. UDP-N-acetylmuramate + NAD+ <=> UDP-N-acetyl-3-(1-carboxyvinyl)-D-glucosamine + NADH + H+ (R03191, EC 1.3.1.98). Catalysed by UDP-N-acetylmuramate dehydrogenase: murB (JSQ73_002000). Alternatively: UDP-N-acetylmuramate + NADP+ <=> UDP-N-acetyl-3-(1-carboxyvinyl)-D-glucosamine + NADPH + H+ (R03192, EC 1.3.1.98). Catalysed by UDP-N-acetylmuramate dehydrogenase: murB.

[Further reactions]
* D-Mannose 6-phosphate <=> D-Mannose 1-phosphate (R01818, EC 5.4.2.8). Catalysed by phosphomannomutase: JSQ73_005600.
* UDP-glucose => UDP-glucuronate. UDP-glucose + H2O + 2 NAD+ <=> UDP-glucuronate + 2 NADH + 2 H+ (R00286, EC 1.1.1.22). Catalysed by UDPglucose 6-dehydrogenase: JSQ73_002525.
